# Nitrotoluene degradation - Pseudomonas putida H8234
KEGG pathway pput00633
Organism: Pseudomonas putida H8234 (Prokaryotes > Bacteria > other Gammaproteobacteria > Pseudomonas)
The steps and any description are KEGG's general ones. This genome's genes are matched to them by orthology.
Class: Metabolism > Xenobiotics biodegradation and metabolism

Reactions
Trinitrotoluene => 4-Hydroxylamino-2,6-dinitrotoluene. Trinitrotoluene + 2 NADPH + 2 H+ <=> 4-Hydroxylamino-2,6-dinitrotoluene + 2 NADP+ + H2O (R08014, EC 1.-.-.-). Catalysed by nitroreductase / dihydropteridine reductase: L483_09955; N-ethylmaleimide reductase: L483_14200, L483_17605.
Trinitrotoluene => 4-Hydroxylamino-2,6-dinitrotoluene. Trinitrotoluene + 2 NADH + 2 H+ <=> 4-Hydroxylamino-2,6-dinitrotoluene + 2 NAD+ + H2O (R08017, EC 1.-.-.-). Catalysed by nitroreductase / dihydropteridine reductase: L483_09955; N-ethylmaleimide reductase: L483_14200, L483_17605.
Trinitrotoluene => 2-Hydroxylamino-4,6-dinitrotoluene. Trinitrotoluene + 2 NADH + 2 H+ <=> 2-Hydroxylamino-4,6-dinitrotoluene + 2 NAD+ + H2O (R08042, EC 1.-.-.-). Catalysed by nitroreductase / dihydropteridine reductase: L483_09955; N-ethylmaleimide reductase: L483_14200, L483_17605.
